Xylene degradation in Listeria monocytogenes serotype 1/2a str. 08-6997
Subsystem of 1196184.3 (emmamglass/PATHGENN), a genome-scale metabolic model of Listeria monocytogenes serotype 1/2a str. 08-6997. It holds 4 reactions and 3 genes.
The model file names no subsystems; reactions are grouped by the subsystem or pathway that their identifiers have in BiGG, VMH, KEGG or MetaCyc, so a group may be only a fragment of its pathway.
Gene identifiers with a prefix, such as lmn:LM5578_1238, appear to be sequence matches in KEGG and can belong to other species.

1. Propanal:Nad+ Oxidoreductase (Coa-Acylating) (rxn09944_c), EC 1.2.1.-, 1.2.1.87
   NAD + CoA + Propanal <-> NADH + H+ + Propionyl-CoA  (cytosol)
   Genes: lmn:LM5578_1238

2. 4-Methylcatechol:oxygen 2,3-oxidoreductase(decyclizing) (rxn03607_c), EC 1.13.11.2
   4-Methylcatechol + O2 -> 2-Hydroxy-5-methyl-cis,cis-muconic semialdehyde + H+  (cytosol)
   Genes: lmn:LM5578_0721

3. 3-Methylcatechol:oxygen 2,3-oxidoreductase(decyclizing) (rxn02861_c), EC 1.13.11.2
   3-Methylcatechol + O2 -> 2-Hydroxy-6-oxo-hept-2,4-dienoate + H+  (cytosol)
   Genes: lmn:LM5578_0721

4. 2-Hydroxy-5-Methyl-Cis,Cis-Muconate 2-Oxo-5-Methyl-Cis-Muconate Isomerase (rxn03690_c), EC 5.3.2.-
   2-Hydroxy-5-methyl-cis,cis-muconate <-> 2-Oxo-5-methyl-cis-muconate  (cytosol)
   Genes: lmo:lmo2564

Genes: lmn:LM5578_1238, lmn:LM5578_0721, lmo:lmo2564